Pathway: Sulfur cycle - Syngnathoides biaculeatus (alligator pipefish)
KEGG pathway sbia01320
Organism: Syngnathoides biaculeatus (alligator pipefish) (Eukaryotes > Animals > Fishes > other Teleostei)
The steps and any description are KEGG's general ones. This genome's genes are matched to them by orthology.
Class: Pathway map

Reactions
- Sulfate => Adenylyl sulfate. ATP + Sulfate <=> Diphosphate + Adenylyl sulfate (R00529, EC 2.7.7.4). Catalysed by 3'-phosphoadenosine 5'-phosphosulfate synthase: papss1 (133505752), 133509524.
- Adenylyl sulfate => 3'-Phosphoadenylyl sulfate. ATP + Adenylyl sulfate <=> ADP + 3'-Phosphoadenylyl sulfate (R00509, EC 2.7.1.25). Catalysed by 3'-phosphoadenosine 5'-phosphosulfate synthase: papss1, 133509524.
